finalModels (diCenzo-GC/S_meliloti_pSymA_swapping): Alanine, aspartate and glutamate metabolism
Organism: an organism or community that the file does not name
16 reactions and 48 genes.
The model file names no subsystems; reactions are grouped by the subsystem or pathway that their identifiers have in BiGG, VMH, KEGG or MetaCyc, so a group may be only a fragment of its pathway.

- H2O + O2 + L-Aspartate → H2O2 + NH3 + Oxaloacetate in the cytosol. L-Aspartic acid:oxygen oxidoreductase (deaminating) (EC 1.4.3.16, 1.4.3.2), encoded by smc02599 or (smc02599).
- 2-Oxoglutarate + L-Aspartate ⇌ L-Glutamate + Oxaloacetate in the cytosol. L-Aspartate:2-oxoglutarate aminotransferase (EC 2.6.1.1), encoded by (smc04326 or smc01578 or smc00294 or smc00387 or smc02262 or Annotated_BL225C.CDS.13334 or smc01969 or smc04386) or ((smc04326 or smc01578 or smc00294 or smc00387 or smc02262 or (smb20039) or smc01969 or smc04386) or (Annotated_BL225C.CDS.12093 or Annotated_BL225C.CDS.11462 or Annotated_BL225C.CDS.11393)).
- NADP + 2 L-Glutamate ⇌ NADPH + H+ + L-Glutamine + 2-Oxoglutarate in the cytosol. L-Glutamate:NADP+ oxidoreductase (transaminating) (EC 1.4.1.13), encoded by ((smc04026 or smc01814) and smc04028) or (((smc04026 or smc01814) and smc04028)).
- NAD + H2O + L-Glutamate ⇌ NADH + H+ + NH3 + 2-Oxoglutarate in the cytosol. L-Glutamate:NAD+ oxidoreductase (deaminating) (EC 1.4.1.2, 1.4.1.3, 1.4.1.4), encoded by smc04085 or (smc04085).
- NADP + H2O + L-Glutamate ⇌ NADPH + H+ + NH3 + 2-Oxoglutarate in the cytosol. L-Glutamate:NADP+ oxidoreductase (deaminating) (EC 1.4.1.3, 1.4.1.4), encoded by Annotated_BL225C.CDS.11061.
- 2-Oxoglutarate + GABA ⇌ L-Glutamate + 4-Oxobutanoate in the cytosol. 4-Aminobutanoate:2-oxoglutarate aminotransferase (EC 2.6.1.19), encoded by (Annotated_BL225C.CDS.12538 or Annotated_BL225C.CDS.12964) or (((smb21186) or (smb20423))).
- NH3 + ATP + L-Glutamate → H+ + Phosphate + ADP + L-Glutamine in the cytosol. L-Glutamate:ammonia ligase (ADP-forming) (EC 6.3.1.2), encoded by (smc00948 or Annotated_BL225C.CDS.13497 or smc00762 or smc01594 or smc02352) or ((smc00948 or (smb20745) or smc00762 or smc01594 or smc02352)).
- H2O + L-Glutamine → NH3 + L-Glutamate in the cytosol. L-Glutamine amidohydrolase (EC 3.5.1.2, 3.5.1.38, 6.3.5.4), encoded by smc00486 or (smc00486).
- NAD + 2 H2O + 1-Pyrroline-5-carboxylate ⇌ NADH + H+ + L-Glutamate in the cytosol. L-1-Pyrroline-5-carboxylate:NAD+ oxidoreductase (EC 1.5.1.12), encoded by smc02181 or (smc02181).
- L-Glutamine + D-fructose-6-phosphate ⇌ L-Glutamate + D-Glucosamine phosphate in the cytosol. L-Glutamine:D-fructose-6-phosphate aminotransferase (hexose (EC 2.6.1.16), encoded by (smc00231) or ((Annotated_BL225C.CDS.11579)).
- H2O + ATP + L-Glutamine + L-Aspartate → PPi + L-Glutamate + AMP + L-Asparagine in the cytosol. L-aspartate:L-glutamine amido-ligase (AMP-forming) (EC 6.3.5.4), encoded by Annotated_BL225C.CDS.13575 or ((smb20652)).
- NADP + H2O + 4-Oxobutanoate → NADPH + 2 H+ + Succinate in the cytosol. Succinate-semialdehyde:NADP+ oxidoreductase (EC 1.2.1.16, 1.2.1.79), encoded by (Annotated_BL225C.CDS.11079 or Annotated_BL225C.CDS.12539 or Annotated_BL225C.CDS.11520 or smc02780 or Annotated_BL225C.CDS.12963 or Annotated_BL225C.CDS.10620) or ((smb21185) or smc02780 or (smb20424)).
- Glyoxalate + L-Alanine ⇌ Pyruvate + Glycine in the cytosol. L-Alanine:glyoxylate aminotransferase (EC 2.6.1.44), encoded by Annotated_BL225C.CDS.11832 and Annotated_BL225C.CDS.11832.
- NAD + H2O + L-Alanine ⇌ NADH + H+ + Pyruvate + NH3 in the cytosol. L-Alanine:NAD+ oxidoreductase (deaminating) (EC 1.4.1.1), encoded by smc01169 or (smc01169).
- ATP + L-Aspartate + Citrulline ⇌ PPi + AMP + L-Argininosuccinate in the cytosol. L-Citrulline:L-aspartate ligase (AMP-forming) (EC 6.3.4.5), encoded by smc03826 or (smc03826).
- L-Argininosuccinate ⇌ Fumarate + L-Arginine in the cytosol. N-(L-Argininosuccinate) arginie-lyase (EC 4.3.2.1), encoded by (smc00725 or Annotated_BL225C.CDS.12712) or ((smc00725 or (smb21094))).

Genes: smc04026, smc01814, smc04028, smc04085, Annotated_BL225C.CDS.11061, smc00948, Annotated_BL225C.CDS.13497, smc00762, smc01594, smc02352, smb20745, smc00486, smc04326, smc01578, smc00294, smc00387, smc02262, Annotated_BL225C.CDS.13334, smc01969, smc04386, smb20039, Annotated_BL225C.CDS.12093, Annotated_BL225C.CDS.11462, Annotated_BL225C.CDS.11393, smc02599, Annotated_BL225C.CDS.11832, smc01169, Annotated_BL225C.CDS.13575, smb20652, smc02181, Annotated_BL225C.CDS.11079, Annotated_BL225C.CDS.12539, Annotated_BL225C.CDS.11520, smc02780, Annotated_BL225C.CDS.12963, Annotated_BL225C.CDS.10620, smb21185, smb20424, smc00231, Annotated_BL225C.CDS.11579, smc00725, Annotated_BL225C.CDS.12712, smb21094, Annotated_BL225C.CDS.12538, Annotated_BL225C.CDS.12964, smb21186, smb20423, smc03826